Generated from BioCyc Pathway/Genome Database (SystemsBioinformatics/pub-data): dTDP-L-rhamnose biosynthesis
Organism: an organism or community that the file does not name
3 reactions and 3 genes.
The model file names no subsystems; reactions are grouped by the subsystem or pathway that their identifiers have in BiGG, VMH, KEGG or MetaCyc, so a group may be only a fragment of its pathway.

- dTDP-alpha-D-glucose ⇌ dTDP-4-dehydro-6-deoxy-alpha-D-glucopyranose + H2O in the CCO-CYTOSOL. dTDPglucose 4,6-hydro-lyase (EC 4.2.1.46), encoded by BP0109. BIOCYC: DTDPGLUCDEHYDRAT-RXN
- dTDP-4-dehydro-6-deoxy-alpha-D-glucopyranose ⇌ dTDP-4-dehydro-beta-L-rhamnose in the CCO-CYTOSOL. dTDP-4-dehydro-6-deoxy-D-glucose 3,5-epimerase (EC 5.1.3.13), encoded by BP0107. BIOCYC: DTDPDEHYDRHAMEPIM-RXN
- dTDP-beta-L-rhamnose + NADP+ ⇌ dTDP-4-dehydro-beta-L-rhamnose + NADPH + H+ in the CCO-CYTOSOL. dTDP-6-deoxy-L-mannose:NADP+ 4-oxidoreductase (EC 1.1.1.133), encoded by BP0108. BIOCYC: DTDPDEHYRHAMREDUCT-RXN

Genes: BP0109, BP0108, BP0107